# Cardiolipin Biosynthesis CL(i-13:0/i-22:0/i-21:0/18:2(9Z,11Z)) (SMP0060448, PW061398)

Organism: Homo sapiens
Category: Metabolite Pathway / Disease

## Reactions and transport
1. NADH + Dihydroxyacetone phosphate + Hydrogen Ion => NAD + Glycerol 3-phosphate; catalysed by Glycerol-3-phosphate dehydrogenase [NAD(+)], cytoplasmic (GPD1)
2. Isotridecanoyl-CoA + Glycerol 3-phosphate => Coenzyme A + LPA(i-13:0/0:0); catalysed by Glycerol-3-phosphate acyltransferase 1, mitochondrial (GPAM)
3. LPA(i-13:0/0:0) + Isodocosanoyl-CoA => Coenzyme A + PA(i-13:0/i-22:0); catalysed by 1-acyl-sn-glycerol-3-phosphate acyltransferase epsilon (AGPAT5)
4. Cytidine triphosphate + PA(i-13:0/i-22:0) => CDP-DG(i-13:0/i-22:0) + Pyrophosphate; catalysed by Phosphatidate cytidylyltransferase 2 (CDS2); EC 2.7.7.41
5. CDP-DG(i-13:0/i-22:0) + Glycerol 3-phosphate => Cytidine monophosphate + PGP(i-13:0/i-22:0); catalysed by CDP-diacylglycerol--glycerol-3-phosphate 3-phosphatidyltransferase, mitochondrial (PGS1); EC 2.7.8.5
6. Water + PGP(i-13:0/i-22:0) => PG(i-13:0/i-22:0) + Phosphate; catalysed by Phosphatidylglycerophosphatase and protein-tyrosine phosphatase 1 (PTPMT1)
7. PG(i-13:0/i-22:0) + CDP-DG(i-21:0/18:2(9Z,11Z)) => Cytidine monophosphate + CL(i-13:0/i-22:0/i-21:0/18:2(9Z,11Z)); catalysed by Cardiolipin synthase (CRLS1)

## Linked pathways
Glycolysis via Dihydroxyacetone phosphate

## Proteins
Phosphatidate cytidylyltransferase 2 (CDS2, O95674); Cardiolipin synthase (CRLS1, Q9UJA2); CDP-diacylglycerol--glycerol-3-phosphate 3-phosphatidyltransferase, mitochondrial (PGS1, Q32NB8); Glycerol-3-phosphate acyltransferase 1, mitochondrial (GPAM, Q9HCL2); Glycerol-3-phosphate dehydrogenase [NAD(+)], cytoplasmic (GPD1, P21695); Phosphatidylglycerophosphatase and protein-tyrosine phosphatase 1 (PTPMT1, Q8WUK0); 1-acyl-sn-glycerol-3-phosphate acyltransferase epsilon (AGPAT5, Q9NUQ2)

## Metabolites
CDP-DG(i-13:0/i-22:0); CDP-DG(i-21:0/18:2(9Z,11Z)); CL(i-13:0/i-22:0/i-21:0/18:2(9Z,11Z)); Coenzyme A; Cytidine monophosphate; Cytidine triphosphate; Dihydroxyacetone phosphate; Glycerol 3-phosphate; Hydrogen Ion; Isodocosanoyl-CoA; Isotridecanoyl-CoA; LPA(i-13:0/0:0); NAD; NADH; PA(i-13:0/i-22:0); PG(i-13:0/i-22:0); PGP(i-13:0/i-22:0); Phosphate; Pyrophosphate; Water

## Description
Cardiolipin (CL) is an important component of the inner mitochondrial membrane where it constitutes about 20% of the total lipid composition. It is essential for the optimal function of numerous enzymes that are involved in mitochondrial energy metabolism. (Wikipedia) Cardiolipin biosynthesis occurs mainly in the mitochondria, but there also exists an alternative synthesis route for CDP-diacylglycerol that takes place in the endoplasmic reticulum. This second route may supplement this pathway. All membrane-localized enzymes are coloured dark green in the image. First, dihydroxyacetone phosphate (or glycerone phosphate) from glycolysis is used by the cytosolic enzyme glycerol-3-phosphate dehydrogenase [NAD(+)] to synthesize sn-glycerol 3-phosphate. Second, the mitochondrial outer membrane enzyme glycerol-3-phosphate acyltransferase esterifies an acyl-group to the sn-1 position of sn-glycerol 3-phosphate to form 1-acyl-sn-glycerol 3-phosphate (lysophosphatidic acid or LPA). Third, the enzyme 1-acyl-sn-glycerol-3-phosphate acyltransferase converts LPA into phosphatidic acid (PA or 1,2-diacyl-sn-glycerol 3-phosphate) by esterifying an acyl-group to the sn-2 position of the glycerol backbone. PA is then transferred to the inner mitochondrial membrane to continue cardiolipin synthesis. Fourth, magnesium-dependent phosphatidate cytidylyltransferase catalyzes the conversion of PA into CDP-diacylglycerol. Fifth, CDP-diacylglycerol--glycerol-3-phosphate 3-phosphatidyltransferase synthesizes phosphatidylglycerophosphate (PGP). Sixth, phosphatidylglycerophosphatase and protein-tyrosine phosphatase dephosphorylates PGP to form phosphatidylglycerol (PG). Last, cardiolipin synthase catalyzes the synthesis of cardiolipin by transferring a phosphatidyl group from a second CDP-diacylglycerol to PG. It requires a divalent metal cation cofactor. Newly synthesized cardiolipins undergo remodeling, a process carried out by the enzyme tafazzin. A mutated tafazzin gene disrupts this post-synthetic remodeling and causes Barth syndrome (BTHS), an X-linked human disease (PMID: 16973164). BTHS patients seem to lack acyl specificity and consequently, many potential cardiolipin species can exist (PMID: 16226238).

## References
PMID 16678169, PMID 21173190, PMID 22409430, PMID 18238778, PMID 16460752, PMID 24549054, PMID 7772607, PMID 14702039, PMID 17974005